Galactose metabolism in an organism or community that the file does not name
Subsystem of NP_bin_27_pep (JianfengLiu1/Biohydrogen_GEMs_iMeta), a genome-scale metabolic model of an organism or community that the file does not name. It holds 4 reactions and 1 gene.
The model file names no subsystems; reactions are grouped by the subsystem or pathway that their identifiers have in BiGG, VMH, KEGG or MetaCyc, so a group may be only a fragment of its pathway.

- D-Galactose 6-phosphate <=> D-Tagatose 6-phosphate in the cytosol. Galactose-6-phosphate isomerase, no gene assigned.
- CTP + D-Tagatose 6-phosphate => CDP + H+ + D-Tagatose 1,6-biphosphate in the cytosol. CT6PT, encoded by NP_bin_27_GM000448.
- D-Tagatose 6-phosphate + UTP => H+ + D-Tagatose 1,6-biphosphate + UDP in the cytosol. UT6PT, encoded by NP_bin_27_GM000448.
- Alpha-D-Galactose 1-phosphate + H+ + UTP <=> Diphosphate + UDPgalactose in the cytosol. Galactose 1 phosphate uridylyltransferase (EC 2.7.7.10, 2.7.7.64), no gene assigned.